Path2Models BMID000000142165: Starch and sucrose metabolism
Organism: Chlamydia trachomatis IU888
9 reactions and 10 genes.
The model assigns no subsystems; reactions are grouped by the KEGG pathway of their KEGG reaction, so a group may be only a fragment of its pathway. Arrows are two-way because the pipeline did not curate directions.

- beta-D-fructofuranose 6-phosphate(2-) ⇌ alpha-D-glucose 6-phosphate(2-) in the intracellular. alpha-D-Glucose 6-phosphate ketol-isomerase (EC 5.3.1.9), encoded by BN442_3811 or MetaCyc_GJU4_399_MONOMER.
- alpha-D-glucose 6-phosphate(2-) ⇌ alpha-D-glucose 1-phosphate(2-) in the intracellular. alpha-D-Glucose 1-phosphate 1,6-phosphomutase (EC 5.4.2.10, 5.4.2.2, 5.4.2.5, 5.4.2.6, 5.4.2.8), encoded by MetaCyc_GJU4_309_MONOMER.
- H(+) + ATP + alpha-D-glucose 1-phosphate(2-) ⇌ diphosphate(3-) + ADP-D-glucose in the intracellular. ATP:alpha-D-glucose-1-phosphate adenylyltransferase (EC 2.7.7.27), encoded by BN442_4961 or MetaCyc_GJU4_519_MONOMER.
- linear maltodextrin + ADP ⇌ ADP-D-glucose + linear maltodextrin in the intracellular. ADP-glucose:1,4-alpha-D-glucan 4-alpha-D-glucosyltransferase (EC 2.4.1.21), encoded by BN442_8091.
- linear maltodextrin ⇌ starch in the intracellular. 1,4-alpha-D-Glucan:1,4-alpha-D-glucan 6-alpha-D-(1,4-alpha-D-glucano)-transferase (EC 2.4.1.18), encoded by BN442_8801.
- linear maltodextrin + alpha-D-glucose 1-phosphate(2-) ⇌ starch + phosphate in the intracellular. 1,4-alpha-D-Glucan:orthophosphate alpha-D-glucosyltransferase (EC 2.4.1.1), encoded by BN442_2481.
- alpha,alpha-trehalose ⇌ starch in the intracellular. R09995, encoded by BN442_0431.
- maltose ⇌ D-glucopyranose + linear maltodextrin in the intracellular. 1,4-alpha-D-Glucan:1,4-alpha-D-glucan 4-alpha-D-glycosyltransferase (EC 2.4.1.25), encoded by BN442_0881.
- maltose + H2O ⇌ 2 alpha-D-glucose in the intracellular. maltose glucohydrolase (EC 3.2.1.20), encoded by BN442_0881.

Genes: BN442_3811, MetaCyc_GJU4_399_MONOMER, BN442_4961, MetaCyc_GJU4_519_MONOMER, BN442_8801, BN442_2481, BN442_0881, BN442_8091, BN442_0431, MetaCyc_GJU4_309_MONOMER